MAGs_co_5657 (ParkinsonLab/ChickenGIT_modeling): purine ribonucleosides degradation
Organism: an organism or community that the file does not name
16 reactions and 4 genes.

reaction | equation | compartment | EC | gene rule | PMID
Adenosine aminohydrolase | H2O + H+ + Adenosine => NH3 + Inosine | cytosol | 3.5.4.4 | - | -
inosine:phosphate alpha-D-ribosyltransferase | Phosphate + Inosine <=> Ribose 1-phosphate + HYXN | cytosol | 2.4.2.1 | MAGs_co_5657_fna2_96657_97361 | -
Deoxyinosine:orthophosphate ribosyltransferase | Phosphate + Deoxyinosine <=> deoxyribose-1-phosphate + HYXN | cytosol | 2.4.2.2, 2.4.2.4 | MAGs_co_5657_fna2_96657_97361 or MAGs_co_5657_fna2_97388_98683 | -
Deoxyguanosine:orthophosphate ribosyltransferase | Phosphate + Deoxyguanosine <=> deoxyribose-1-phosphate + Guanine | cytosol | 2.4.2.2, 2.4.2.4 | MAGs_co_5657_fna2_96657_97361 or MAGs_co_5657_fna2_97388_98683 | -
guanosine:phosphate alpha-D-ribosyltransferase | Phosphate + Guanosine <=> Ribose 1-phosphate + Guanine | cytosol | 2.4.2.1 | MAGs_co_5657_fna2_96657_97361 | -
D-Ribose 1,5-phosphomutase | Ribose 1-phosphate <=> ribose-5-phosphate | cytosol | 5.4.2.2, 2.7.5.1 | MAGs_co_5657_fna1_301461_299845 or MAGs_co_5657_fna4_15519_16697 | -
Adenosine:phosphate alpha-D-ribosyltransferase | Phosphate + Adenosine <=> Ribose 1-phosphate + Adenine | cytosol | 2.4.2.1 | MAGs_co_5657_fna2_96657_97361 | -
Deoxyadenosine:orthophosphate ribosyltransferase | Phosphate + Deoxyadenosine <=> Adenine + deoxyribose-1-phosphate | cytosol | 2.4.2.1 | MAGs_co_5657_fna2_96657_97361 | -
deoxyuridine:orthophosphate 2-deoxy-D-ribosyltransferase | Phosphate + Deoxyuridine <=> Uracil + deoxyribose-1-phosphate | cytosol | 2.4.2.2, 2.4.2.4 | MAGs_co_5657_fna2_96657_97361 or MAGs_co_5657_fna2_97388_98683 | -
2-Deoxy-D-ribose 1-phosphate 1,5-phosphomutase | deoxyribose-1-phosphate <=> deoxyribose-5-phosphate | cytosol | 5.4.2.7, 2.7.5.6 | MAGs_co_5657_fna4_15519_16697 | -
purine-nucleoside:phosphate ribosyltransferase | Phosphate + Nebularine <=> Ribose 1-phosphate + Purine | cytosol | 2.4.2.1 | MAGs_co_5657_fna2_96657_97361 | -
D-Ribose 1,5-phosphomutase | Ribose 1-phosphate <=> alpha-D-Ribose 5-phosphate | cytosol | 5.4.2.2, 2.7.5.1 | MAGs_co_5657_fna1_301461_299845 or MAGs_co_5657_fna4_15519_16697 | -
N-Ribosylnicotinamide:orthophosphate ribosyltransferase | Phosphate + N-Ribosylnicotinamide => H+ + Ribose 1-phosphate + Nicotinamide | cytosol | 2.4.2.1 | MAGs_co_5657_fna2_96657_97361 | -
Nicotinate D-ribonucleoside:orthophosphate ribosyltransferase | Phosphate + Nicotinate D-ribonucleoside => H+ + Ribose 1-phosphate + Niacin | cytosol | 2.4.2.1 | MAGs_co_5657_fna2_96657_97361 | -
Xanthosine:orthophosphate ribosyltransferase | Phosphate + Xanthosine => Ribose 1-phosphate + XAN | cytosol | 2.4.2.1 | MAGs_co_5657_fna2_96657_97361 | -
Deoxyadenosine aminohydrolase | H2O + H+ + Deoxyadenosine => NH3 + Deoxyinosine | cytosol | 3.5.4.4 | - | -